Pathway: Atrazine degradation - Rhodopseudomonas palustris DX-1
KEGG pathway rpx00791
Organism: Rhodopseudomonas palustris DX-1 (Prokaryotes > Bacteria > Alphaproteobacteria > Rhodopseudomonas)
Derived from the reference map by orthology, which does not show that the pathway is active here.
Only part of this genome's gene assignments is listed here.
Class: Metabolism > Xenobiotics biodegradation and metabolism

Reactions:
* Urea => CO2. Urea + H2O <=> CO2 + 2 Ammonia (R00131, EC 3.5.1.5). Catalysed by urease subunit alpha: Rpdx1_1689; urease subunit beta: Rpdx1_1688; urease subunit gamma: Rpdx1_1687.
* Urea => Urea-1-carboxylate. ATP + Urea + HCO3- <=> ADP + Orthophosphate + Urea-1-carboxylate (R00774, EC 6.3.4.6). Catalysed by urea/guanidine carboxylase: Rpdx1_1127.
* Urea-1-carboxylate => CO2. Urea-1-carboxylate + H2O <=> 2 CO2 + 2 Ammonia (R00005, EC 3.5.1.54). Catalysed by allophanate hydrolase: Rpdx1_4056.
* Urea => HCO3-. Urea + 2 H2O <=> HCO3- + 2 Ammonia (R13420, EC 3.5.1.5). Catalysed by urease subunit alpha: Rpdx1_1689; urease subunit beta: Rpdx1_1688; urease subunit gamma: Rpdx1_1687.
* 1-Carboxybiuret => Urea-1,3-dicarboxylate. 1-Carboxybiuret + H2O <=> Urea-1,3-dicarboxylate + Ammonia (R12333, EC 3.5.1.131). Catalysed by 1-carboxybiuret hydrolase: Rpdx1_4053.
* ATP + Guanidine + HCO3- <=> ADP + Orthophosphate + Carboxyguanidine (R13626, EC 6.3.4.26). Catalysed by urea/guanidine carboxylase: Rpdx1_1127.
* Carboxyguanidine + H2O <=> Urea-1-carboxylate + Ammonia (R13628, EC 3.5.1.140). Catalysed by carboxyguanidine deiminase: Rpdx1_1129; carboxyguanidine deiminase: Rpdx1_1128.
